Fatty acid biosynthesis in Syntrophothermus lipocalidus (strain DSM 12680 / TGB-C1)
Subsystem of Path2Models BMID000000141397, a genome-scale metabolic model of Syntrophothermus lipocalidus (strain DSM 12680 / TGB-C1). It holds 43 reactions and 11 genes.
The model assigns no subsystems; reactions are grouped by the KEGG pathway of their KEGG reaction, so a group may be only a fragment of its pathway. Arrows are two-way because the pipeline did not curate directions.

1. Hexadecanoyl-[acyl-carrier protein]:malonyl-CoA C-acyltransferase(decarboxylating, oxoacyl- and enoyl-reducing), EC 1.3.1.9, 2.3.1.86
   H(+) + NADH(2-) + trans-Hexadec-2-enoyl-[acp] ⇌ NAD(+) + palmitoyl-[acyl-carrier protein]  (intracellular)
   Genes: Slip_1449

2. R07762, EC 2.3.1.179, 2.3.1.199, 2.3.1.41
   CO(2) + 3-Oxostearoyl-[acp] + holo-[acyl-carrier protein] ⇌ carboxyacetyl-[acyl-carrier protein] + palmitoyl-[acyl-carrier protein]  (intracellular)
   Genes: Slip_1445

3. Hexadecanoyl-[acyl-carrier protein:malonyl-CoA C-acyltransferase(decarboxylating, oxoacyl- and enoyl-reducing and thioester-hydrolysing), EC 1.3.1.10, 2.3.1.85
   H(+) + trans-Hexadec-2-enoyl-[acp] + NADPH ⇌ NADP(+) + palmitoyl-[acyl-carrier protein]  (intracellular)
   Genes: Slip_1449

4. R07763, EC 1.1.1.100
   H(+) + 3-Oxostearoyl-[acp] + NADPH ⇌ 3-Hydroxyoctadecanoyl-[acp] + NADP(+)  (intracellular)
   Genes: Slip_0466 or Slip_0484 or Slip_1447

5. R07764, EC 4.2.1.134
   H2O + (2E)-Octadecenoyl-[acp] ⇌ 3-Hydroxyoctadecanoyl-[acp]  (intracellular)
   Genes: Slip_1444

6. (3R)-3-Hydroxypalmitoyl-[acyl-carrier-protein]:NADP+ oxidoreductase, EC 1.1.1.100, 2.3.1.85, 2.3.1.86
   H(+) + 3-oxopalmitoyl-[acyl-carrier protein] + NADPH ⇌ (3R)-3-Hydroxypalmitoyl-[acyl-carrier protein] + NADP(+)  (intracellular)
   Genes: Slip_0466 or Slip_0484 or Slip_1447

7. (3R)-3-Hydroxypalmitoyl-[acyl-carrier-protein] hydro-lyase, EC 2.3.1.85, 2.3.1.86, 4.2.1.59, 4.2.1.61
   H2O + trans-Hexadec-2-enoyl-[acp] ⇌ (3R)-3-Hydroxypalmitoyl-[acyl-carrier protein]  (intracellular)
   Genes: Slip_1444

8. (3R)-3-Hydroxytetradecanoyl-[acyl-carrier-protein]:NADP+ oxidoreductase, EC 1.1.1.100, 2.3.1.85, 2.3.1.86
   H(+) + 3-Oxotetradecanoyl-[acp] + NADPH ⇌ (3R)-3-Hydroxytetradecanoyl-[acyl-carrier protein] + NADP(+)  (intracellular)
   Genes: Slip_0466 or Slip_0484 or Slip_1447

9. (3R)-3-Hydroxypalmitoyl-[acyl-carrier-protein] hydro-lyase, EC 2.3.1.85, 2.3.1.86, 4.2.1.59, 4.2.1.61
   H2O + trans-Tetradec-2-enoyl-[acp] ⇌ (3R)-3-Hydroxytetradecanoyl-[acyl-carrier protein]  (intracellular)
   Genes: Slip_1444

10. (3R)-3-Hydroxydodecanoyl-[acyl-carrier-protein]:NADP+ oxidoreductase, EC 1.1.1.100, 2.3.1.85, 2.3.1.86
   H(+) + 3-Oxododecanoyl-[acp] + NADPH ⇌ (R)-3-Hydroxydodecanoyl-[acp] + NADP(+)  (intracellular)
   Genes: Slip_0466 or Slip_0484 or Slip_1447

11. (3R)-3-Hydroxybutanoyl-[acyl-carrier-protein] hydro-lyase, EC 2.3.1.85, 2.3.1.86, 4.2.1.58, 4.2.1.59, 4.2.1.60, 4.2.1.61
   H2O + trans-Dodec-2-enoyl-[acp] ⇌ (R)-3-Hydroxydodecanoyl-[acp]  (intracellular)
   Genes: Slip_1444

12. (3R)-3-Hydroxydecanoyl-[acyl-carrier-protein]:NADP+ oxidoreductase, EC 1.1.1.100, 2.3.1.85, 2.3.1.86
   H(+) + 3-Oxodecanoyl-[acp] + NADPH ⇌ (3R)-3-Hydroxydecanoyl-[acyl-carrier protein] + NADP(+)  (intracellular)
   Genes: Slip_0466 or Slip_0484 or Slip_1447

13. (3R)-3-Hydroxybutanoyl-[acyl-carrier-protein] hydro-lyase, EC 2.3.1.85, 2.3.1.86, 4.2.1.58, 4.2.1.59, 4.2.1.60, 4.2.1.61
   H2O + trans-Dec-2-enoyl-[acp] ⇌ (3R)-3-Hydroxydecanoyl-[acyl-carrier protein]  (intracellular)
   Genes: Slip_1444

14. (3R)-3-Hydroxyoctanoyl-[acyl-carrier-protein]:NADP+ oxidoreductase, EC 1.1.1.100, 2.3.1.85, 2.3.1.86
   H(+) + 3-Oxooctanoyl-[acp] + NADPH ⇌ (3R)-3-Hydroxyoctanoyl-[acyl-carrier protein] + NADP(+)  (intracellular)
   Genes: Slip_0466 or Slip_0484 or Slip_1447

15. (3R)-3-Hydroxybutanoyl-[acyl-carrier-protein] hydro-lyase, EC 2.3.1.85, 2.3.1.86, 4.2.1.58, 4.2.1.59, 4.2.1.61
   H2O + trans-Oct-2-enoyl-[acp] ⇌ (3R)-3-Hydroxyoctanoyl-[acyl-carrier protein]  (intracellular)
   Genes: Slip_1444

16. (3R)-3-Hydroxyhexanoyl-[acyl-carrier-protein]:NADP+ oxidoreductase, EC 1.1.1.100, 2.3.1.85, 2.3.1.86
   H(+) + 3-Oxohexanoyl-[acp] + NADPH ⇌ (R)-3-Hydroxyhexanoyl-[acp] + NADP(+)  (intracellular)
   Genes: Slip_0466 or Slip_0484 or Slip_1447

17. (3R)-3-Hydroxybutanoyl-[acyl-carrier-protein] hydro-lyase, EC 2.3.1.85, 2.3.1.86, 4.2.1.58, 4.2.1.59
   H2O + trans-Hex-2-enoyl-[acp] ⇌ (R)-3-Hydroxyhexanoyl-[acp]  (intracellular)
   Genes: Slip_1444

18. (3R)-3-Hydroxybutanoyl-[acyl-carrier protein]:NADP+ oxidoreductase, EC 1.1.1.100, 2.3.1.85, 2.3.1.86
   H(+) + acetoacetyl-[acyl-carrier protein] + NADPH ⇌ NADP(+) + (3R)-3-Hydroxybutanoyl-[acyl-carrier protein]  (intracellular)
   Genes: Slip_0466 or Slip_0484 or Slip_1447

19. (3R)-3-Hydroxybutanoyl-[acyl-carrier-protein] hydro-lyase, EC 4.2.1.58, 4.2.1.59
   H2O + But-2-enoyl-[acyl-carrier protein] ⇌ (3R)-3-Hydroxybutanoyl-[acyl-carrier protein]  (intracellular)
   Genes: Slip_1444

20. Tetradecanoyl-[acyl-carrier protein]:malonyl-CoA C-acyltransferase(decarboxylating, oxoacyl- and enoyl-reducing and thioester-hydrolysing), EC 1.3.1.10, 2.3.1.85
   H(+) + trans-Tetradec-2-enoyl-[acp] + NADPH ⇌ NADP(+) + myristoyl-[acyl-carrier protein]  (intracellular)
   Genes: Slip_1449

21. Tetradecanoyl-[acyl-carrier protein]:malonyl-CoA C-acyltransferase(decarboxylating, oxoacyl- and enoyl-reducing), EC 1.3.1.9, 2.3.1.86
   H(+) + NADH(2-) + trans-Tetradec-2-enoyl-[acp] ⇌ myristoyl-[acyl-carrier protein] + NAD(+)  (intracellular)
   Genes: Slip_1449

22. Tetradecanoyl-[acyl-carrier protein]:malonyl-[acyl-carrier-protein] C-acyltransferase (decarboxylating), EC 2.3.1.179, 2.3.1.180, 2.3.1.41, 2.3.1.85, 2.3.1.86
   CO(2) + 3-oxopalmitoyl-[acyl-carrier protein] + holo-[acyl-carrier protein] ⇌ carboxyacetyl-[acyl-carrier protein] + myristoyl-[acyl-carrier protein]  (intracellular)
   Genes: Slip_1445

23. Acyl-[acyl-carrier-protein]:malonyl-[acyl-carrier-protein] C-acyltransferase (decarboxylating), EC 2.3.1.179, 2.3.1.180, 2.3.1.41, 2.3.1.85, 2.3.1.86
   acetyl-[acyl-carrier protein] + carboxyacetyl-[acyl-carrier protein] ⇌ acetoacetyl-[acyl-carrier protein] + CO(2) + holo-[acyl-carrier protein]  (intracellular)
   Genes: Slip_1450 or Slip_1445

24. acetyl-CoA:[acyl-carrier-protein] S-acetyltransferase, EC 2.3.1.179, 2.3.1.180, 2.3.1.38, 2.3.1.41, 2.3.1.85, 2.3.1.86
   CoA + acetyl-[acyl-carrier protein] ⇌ acetyl-CoA(4-) + holo-[acyl-carrier protein]  (intracellular)
   Genes: Slip_1450

25. dodecanoyl-[acyl-carrier-protein]:malonyl-[acyl-carrier-protein] C-acyltransferase (decarboxylating), EC 2.3.1.179, 2.3.1.180, 2.3.1.41, 2.3.1.85, 2.3.1.86
   CO(2) + 3-Oxotetradecanoyl-[acp] + holo-[acyl-carrier protein] ⇌ carboxyacetyl-[acyl-carrier protein] + a dodecanoyl-[acp]  (intracellular)
   Genes: Slip_1445

26. Dodecanoyl-[acyl-carrier protein]:malonyl-CoA C-acyltransferase(decarboxylating, oxoacyl- and enoyl-reducing), EC 1.3.1.9, 2.3.1.86
   H(+) + NADH(2-) + trans-Dodec-2-enoyl-[acp] ⇌ a dodecanoyl-[acp] + NAD(+)  (intracellular)
   Genes: Slip_1449

27. Dodecanoyl-[acyl-carrier protein]: malonyl-CoA C-acyltransferase(decarboxylating, oxoacyl- and enoyl-reducing and thioester-hydrolysing), EC 1.3.1.10, 2.3.1.85
   H(+) + trans-Dodec-2-enoyl-[acp] + NADPH ⇌ NADP(+) + a dodecanoyl-[acp]  (intracellular)
   Genes: Slip_1449

28. Dodecanoyl-[acyl-carrier-protein] hydrolase, EC 3.1.2.14, 3.1.2.21
   H2O + a dodecanoyl-[acp] ⇌ H(+) + laurate + holo-[acyl-carrier protein]  (intracellular)

29. Decanoyl-[acyl-carrier protein]:malonyl-[acyl-carrier-protein] C-acyltransferase (decarboxylating), EC 2.3.1.179, 2.3.1.180, 2.3.1.41, 2.3.1.85, 2.3.1.86
   CO(2) + 3-Oxododecanoyl-[acp] + holo-[acyl-carrier protein] ⇌ decanoyl-[acyl-carrier protein] + carboxyacetyl-[acyl-carrier protein]  (intracellular)
   Genes: Slip_1445

30. Decanoyl-[acyl-carrier protein]:malonyl-CoA C-acyltransferase(decarboxylating, oxoacyl- and enoyl-reducing), EC 1.3.1.9, 2.3.1.86
   H(+) + NADH(2-) + trans-Dec-2-enoyl-[acp] ⇌ decanoyl-[acyl-carrier protein] + NAD(+)  (intracellular)
   Genes: Slip_1449

31. Decanoyl-[acyl-carrier protein]:malonyl-CoA C-acyltransferase(decarboxylating, oxoacyl- and enoyl-reducing and thioester-hydrolysing), EC 1.3.1.10, 2.3.1.85
   H(+) + trans-Dec-2-enoyl-[acp] + NADPH ⇌ decanoyl-[acyl-carrier protein] + NADP(+)  (intracellular)
   Genes: Slip_1449

32. Octanoyl-[acyl-carrier protein]:malonyl-CoA C-acyltransferase(decarboxylating, oxoacyl- and enoyl-reducing and thioester-hydrolysing), EC 1.3.1.10, 2.3.1.85
   H(+) + trans-Oct-2-enoyl-[acp] + NADPH ⇌ NADP(+) + octanoyl-[acyl-carrier protein]  (intracellular)
   Genes: Slip_1449

33. Hexanoyl-[acyl-carrier protein]:oxoacyl- and enoyl-reducing and thioester-hydrolysing), EC 1.3.1.10, 2.3.1.85
   H(+) + trans-Hex-2-enoyl-[acp] + NADPH ⇌ Hexanoyl-[acp] + NADP(+)  (intracellular)
   Genes: Slip_1449

34. Hexanoyl-[acyl-carrier protein]:malonyl-CoA C-acyltransferase(decarboxylating, oxoacyl- and enoyl-reducing), EC 1.3.1.9, 2.3.1.86
   H(+) + NADH(2-) + trans-Hex-2-enoyl-[acp] ⇌ Hexanoyl-[acp] + NAD(+)  (intracellular)
   Genes: Slip_1449

35. hexanoyl-[acyl-carrier protein]:malonyl-[acyl-carrier-protein] C-acyltransferase (decarboxylating), EC 2.3.1.179, 2.3.1.180, 2.3.1.41, 2.3.1.85, 2.3.1.86
   CO(2) + 3-Oxooctanoyl-[acp] + holo-[acyl-carrier protein] ⇌ carboxyacetyl-[acyl-carrier protein] + Hexanoyl-[acp]  (intracellular)
   Genes: Slip_1445

36. Octanoyl-[acyl-carrier protein]:malonyl-[acyl-carrier-protein] C-acyltransferase (decarboxylating), EC 2.3.1.179, 2.3.1.180, 2.3.1.41, 2.3.1.85, 2.3.1.86
   CO(2) + 3-Oxodecanoyl-[acp] + holo-[acyl-carrier protein] ⇌ carboxyacetyl-[acyl-carrier protein] + octanoyl-[acyl-carrier protein]  (intracellular)
   Genes: Slip_1445

37. butyryl-[acyl-carrier protein]:malonyl-[acyl-carrier-protein] C-acyltransferase (decarboxylating), EC 2.3.1.179, 2.3.1.180, 2.3.1.41, 2.3.1.85, 2.3.1.86
   CO(2) + 3-Oxohexanoyl-[acp] + holo-[acyl-carrier protein] ⇌ carboxyacetyl-[acyl-carrier protein] + Butyryl-[acp]  (intracellular)
   Genes: Slip_1445

38. Butyryl-[acyl-carrier protein]:malonyl-CoA C-acyltransferase(decarboxylating, oxoacyl- and enoyl-reducing), EC 1.3.1.9, 2.3.1.86
   H(+) + NADH(2-) + But-2-enoyl-[acyl-carrier protein] ⇌ Butyryl-[acp] + NAD(+)  (intracellular)
   Genes: Slip_1449

39. Butyryl-[acyl-carrier protein]:malonyl-CoA C-acyltransferase(decarboxylating, oxoacyl- and enoyl-reducing and thioester-hydrolysing), EC 1.3.1.10
   H(+) + But-2-enoyl-[acyl-carrier protein] + NADPH ⇌ Butyryl-[acp] + NADP(+)  (intracellular)
   Genes: Slip_1449

40. Octanoyl-[acyl-carrier protein]:malonyl-CoA C-acyltransferase(decarboxylating, oxoacyl- and enoyl-reducing), EC 1.3.1.9, 2.3.1.86
   H(+) + NADH(2-) + trans-Oct-2-enoyl-[acp] ⇌ NAD(+) + octanoyl-[acyl-carrier protein]  (intracellular)
   Genes: Slip_1449

41. R07765, EC 1.3.1.93
   H(+) + NADH(2-) + (2E)-Octadecenoyl-[acp] ⇌ Octadecanoyl-[acyl-carrier protein] + NAD(+)  (intracellular)
   Genes: Slip_1449

42. Malonyl-CoA:[acyl-carrier-protein] S-malonyltransferase, EC 2.3.1.0, 2.3.1.39, 2.3.1.85, 2.3.1.86
   CoA + carboxyacetyl-[acyl-carrier protein] ⇌ malonyl-CoA(5-) + holo-[acyl-carrier protein]  (intracellular)
   Genes: Slip_1448

43. Acetyl-CoA:carbon-dioxide ligase (ADP-forming), EC 6.4.1.2
   H(+) + malonyl-CoA(5-) + ADP + phosphate ⇌ acetyl-CoA(4-) + ATP + bicarbonate  (intracellular)
   Genes: Slip_0423 or Slip_1442 or Slip_1443

Genes: Slip_1449, Slip_1444, Slip_1445, Slip_0466, Slip_0484, Slip_1447, Slip_1450, Slip_1448, Slip_0423, Slip_1442, Slip_1443